pyruvate fermentation to ethanol II in an organism or community that the file does not name
Subsystem of SRR22360842_bin.8 (ParkinsonLab/Chicken_microbiome), a genome-scale metabolic model of an organism or community that the file does not name. It holds 17 reactions and 3 genes.

reaction | equation | compartment | EC | gene rule | PMID
Ethanol:NAD+ oxidoreductase | NAD + Ethanol <=> H+ + NADH + Acetaldehyde | cytosol | 1.1.1.1 | k141_39189_8090_6960 | -
Glycerol:NAD+ oxidoreductase | NAD + Glycerol <=> H+ + NADH + D-Glyceraldehyde | cytosol | 1.1.1.1 | k141_19211_1911_1123 or k141_39189_8090_6960 | -
Retinol:NAD+ oxidoreductase | NAD + Retinol <=> H+ + NADH + Retinal | cytosol | 1.1.1.1 | k141_39189_8090_6960 | -
Propane-1,3-diol:NAD+ 1-oxidoreductase | H+ + NADH + Propanal <=> NAD + Optal | cytosol | 1.1.1.202 | k141_39189_8075_6954 | -
Phenylethylalcohol:NAD+ oxidoreductase | NAD + 2-phenylethanol <=> H+ + NADH + alpha-Tolualdehyde | cytosol | 1.1.1.1 | k141_39189_8090_6960 | -
4-Hydroxyphenylethanol:NAD+ oxidoreductase | NAD + Tyrosol <=> H+ + NADH + 4-Hydroxyphenylacetaldehyde | cytosol | 1.1.1.1 | k141_39189_8090_6960 | -
rxn03282 | NAD + 5beta-Cholestane-3alpha,7alpha,26-triol <=> H+ + NADH + 3alpha,7alpha-Dihydroxy-5beta-cholestan-26-al | cytosol | 1.1.1.1 | k141_39189_8090_6960 | -
3,4-Dihydroxyphenylethyleneglycol:NAD+ oxidoreductase | NAD + 3,4-Dihydroxyphenylethyleneglycol <=> H+ + NADH + 3,4-Dihydroxymandelaldehyde | cytosol | 1.1.1.1 | k141_39189_8090_6960 | -
3-Methylbutanol:NAD(P) oxidoreductase | NAD + Isoamyl alcohol <=> H+ + NADH + 3-Methylbutanal | cytosol | 1.1.1.1 | k141_39189_8090_6960 | -
1-hydroxymethylnaphthalene:NAD+ oxidoreductase | NAD + 1-Naphthalenemethanol <=> H+ + NADH + 1-Naphthaldehyde | cytosol | 1.1.1.1 | k141_39189_8090_6960 | -
(2-naphthyl)methanol:NAD+ oxidoreductase | NAD + (2-Naphthyl)methanol <=> H+ + NADH + 2-Naphthaldehyde | cytosol | 1.1.1.1 | k141_39189_8090_6960 | -
Trichloroethanol:NAD+ oxidoreductase | H+ + NADH + Chloral hydrate => H2O + NAD + Trichloroethanol | cytosol | 1.1.1.1 | k141_39189_8090_6960 | -
alcophosphamide:NAD+ oxidoreductase | H+ + NADH + Aldophosphamide <=> NAD + Alcophosphamide | cytosol | 1.1.1.1 | k141_39189_8090_6960 | -
2-phenyl-1,3-propanediol monocarbamate:NAD+ oxidoreductase | NAD + 2-Phenyl-1,3-propanediol monocarbamate <=> H+ + NADH + 3-Carbamoyl-2-phenylpropionaldehyde | cytosol | 1.1.1.1 | k141_39189_8090_6960 | -
4-hydroxy-5-phenyltetrahydro-1,3-oxazin-2-one:NAD+ oxidoreductase | NAD + 4-Hydroxy-5-phenyltetrahydro-1,3-oxazin-2-one <=> H+ + NADH + 5-Phenyl-1,3-oxazinane-2,4-dione | cytosol | 1.1.1.1 | k141_39189_8090_6960 | -
trans-3-Chloro-2-propene-1-ol:NAD+ oxidoreductase | NAD + trans-3-Chloro-2-propene-1-ol <=> H+ + NADH + 3-Chloroallyl aldehyde | cytosol | 1.1.1.1 | k141_39189_8090_6960 | -
cis-3-Chloro-2-propene-1-ol:NAD+ oxidoreductase | NAD + cis-3-Chloro-2-propene-1-ol <=> H+ + NADH + cis-3-Chloroallyl aldehyde | cytosol | 1.1.1.1 | k141_39189_8090_6960 | -